One subsystem of Path2Models BMID000000140571, a genome-scale metabolic model of Runella slithyformis (strain ATCC 29530 / DSM 19594 / LMG 11500 / NCIMB 11436 / LSU 4): 14 reactions and 18 genes.
The model assigns no subsystems; reactions are grouped by the KEGG pathway of their KEGG reaction, so a group may be only a fragment of its pathway. Arrows are two-way because the pipeline did not curate directions.

- H(+) + UDP-N-acetylmuramoyl-L-alanyl-D-glutamyl-6-carboxy-L-lysyl-D-alanyl-D-alanine + ADP + phosphate <-> UDP-N-acetylmuramoyl-L-alanyl-D-gamma-glutamyl-meso-2,6-diaminoheptanedioate(4-) + ATP + D-alanyl-D-alanine in the intracellular. UDP-N-acetylmuramoyl-L-alanyl-D-glutamyl-meso-2,6-diaminoheptanedioate:D-alanyl-D-alanine ligase(ADP-forming) (EC 6.3.2.10, 6.3.2.15), encoded by Runsl_2240 or MetaCyc_GHKZ_2262_MONOMER.
- H(+) + D-alanyl-D-alanine + ADP + phosphate <-> 2 D-alanine zwitterion + ATP in the intracellular. D-alanine:D-alanine ligase (ADP-forming) (EC 6.3.2.4), encoded by Runsl_3158 or MetaCyc_GHKZ_3181_MONOMER.
- H(+) + ADP + UDP-N-acetyl-alpha-D-muramoyl-L-alanyl-gamma-D-glutamyl-L-lysyl-D-alanyl-D-alanine + phosphate <-> ATP + D-alanyl-D-alanine + UDP-N-acetylmuramoyl-L-alanyl-D-gamma-glutamyl-L-lysine(3-) in the intracellular. UDP-N-acetylmuramoyl-L-alanyl-D-glutamyl-L-lysine:alanyl-D-alanine ligase (ADP-forming) (EC 6.3.2.10), encoded by Runsl_2240.
- H(+) + UDP-N-acetylmuramoyl-L-alanyl-D-gamma-glutamyl-meso-2,6-diaminoheptanedioate(4-) + ADP + phosphate <-> ATP + meso-2,6-diaminopimelic acid dizwitterion + UDP-N-acetylmuramoyl-L-alanyl-D-glutamate(4-) in the intracellular. UDP-N-acetylmuramoyl-L-alanyl-D-glutamate:(L)-meso-2,6-diaminoheptanedioate gamma-ligase (ADP-forming) (EC 6.3.2.13), encoded by Runsl_1020 or MetaCyc_GHKZ_1029_MONOMER.
- H(+) + ADP + phosphate + UDP-N-acetylmuramoyl-L-alanyl-D-glutamate(4-) <-> UDP-N-acetylmuramoyl-L-alaninate(3-) + ATP + D-glutamate in the intracellular. UDP-N-acetylmuramoyl-L-alanine:D-glutamate ligase(ADP-forming) (EC 6.3.2.9), encoded by Runsl_1783 or MetaCyc_GHKZ_1801_MONOMER.
- H(+) + UDP-N-acetylmuramoyl-L-alaninate(3-) + ADP + phosphate <-> ATP + L-alanine zwitterion + UDP-N-acetyl-alpha-D-muramate in the intracellular. UDP-N-acetylmuramate:L-alanine ligase (ADP-forming) (EC 6.3.2.8), encoded by Runsl_1780 or MetaCyc_GHKZ_1798_MONOMER or MetaCyc_GHKZ_3787_MONOMER.
- H(+) + NADH(2-) + UDP-N-acetyl-3-O-(1-carboxylatovinyl)-alpha-D-glucosamine <-> UDP-N-acetyl-alpha-D-muramate + NAD(+) in the intracellular. UDP-N-acetylmuramate:NADP+ oxidoreductase (EC 1.1.1.158), encoded by Runsl_0966.
- H(+) + UDP-N-acetyl-3-O-(1-carboxylatovinyl)-alpha-D-glucosamine + NADPH <-> NADP(+) + UDP-N-acetyl-alpha-D-muramate in the intracellular. UDP-N-acetylmuramate:NADP+ oxidoreductase (EC 1.1.1.158), encoded by Runsl_0966 or MetaCyc_GHKZ_974_MONOMER.
- H2O + Undecaprenyl diphosphate <-> H(+) + ditrans,octacis-undecaprenyl phosphate + phosphate in the intracellular. undecaprenyl-diphosphate phosphohydrolase (EC 3.6.1.27), encoded by Runsl_4813.
- undecaprenyldiphosphonato-N-acetylmuramoyl-L-alanyl-D-gamma-glutamyl-L-lysyl-D-alanyl-D-alanine + UMP(2-) <-> UDP-N-acetyl-alpha-D-muramoyl-L-alanyl-gamma-D-glutamyl-L-lysyl-D-alanyl-D-alanine + ditrans,octacis-undecaprenyl phosphate in the intracellular. UDPMurAc(oyl-L-Ala-D-gamma-Glu-L-Lys-D-Ala-D-Ala):undecaprenyl-phosphate phospho-N-acetylmuramoyl-pentapeptide-transferase (EC 2.7.8.13), encoded by Runsl_1768.
- UDP-N-acetylmuramoyl-L-alanyl-D-glutamyl-6-carboxy-L-lysyl-D-alanyl-D-alanine + ditrans,octacis-undecaprenyl phosphate <-> N-acetylmuramoyl-L-alanyl-D-glutamyl-meso-2,6-diaminopimelyl-D-alanyl-D-alanine-diphosphoundecaprenol + UMP(2-) in the intracellular. UDP-N-acetylmuramoyl-L-alanyl-gamma-D-glutamyl-meso-2,6-diaminopimeloyl-D-alanyl-D-alanine:undecaprenyl-phosphate phospho-N-acetylmuramoyl-pentapeptide-transferase (EC 2.7.8.13), encoded by Runsl_1768 or MetaCyc_GHKZ_1786_MONOMER.
- H(+) + N-acetylmuramoyl-L-alanyl-D-glutamyl-meso-2,6-diaminopimelyl-D-alanyl-D-alanine-diphosphoundecaprenyl-N-acetylglucosamine + UDP <-> N-acetylmuramoyl-L-alanyl-D-glutamyl-meso-2,6-diaminopimelyl-D-alanyl-D-alanine-diphosphoundecaprenol + UDP-N-acetyl-alpha-D-glucosamine(2-) in the intracellular. UDP-N-acetyl-D-glucosamine:undecaprenyl-diphospho-N-acetylmuramoyl-L-alanyl-gamma-D-glutamyl-meso-2,6-diaminopimeloyl-D-alanyl-D-alanine 4-beta-N-acetylglucosaminlytransferase (EC 2.4.1.227), encoded by Runsl_1781 or MetaCyc_GHKZ_1799_MONOMER.
- H(+) + undecaprenyldiphosphonato-N-acetyl-(N-acetylglucosaminyl)muramoyl-L-alanyl-gamma-D-glutamyl-L-lysyl-D-alanyl-D-alanine + UDP <-> undecaprenyldiphosphonato-N-acetylmuramoyl-L-alanyl-D-gamma-glutamyl-L-lysyl-D-alanyl-D-alanine + UDP-N-acetyl-alpha-D-glucosamine(2-) in the intracellular. UDP-N-acetyl-D-glucosamine:N-acetyl-alpha-D-muramyl(oyl-L-Ala-gamma-D-Glu-L-Lys-D-Ala-D-Ala)-diphosphoundecaprenol 4-beta-N-acetylglucosaminlytransferase (EC 2.4.1.227), encoded by Runsl_1781 or MetaCyc_GHKZ_1799_MONOMER.
- UDP-N-acetyl-alpha-D-glucosamine(2-) + phosphoenolpyruvate <-> UDP-N-acetyl-3-O-(1-carboxylatovinyl)-alpha-D-glucosamine + phosphate in the intracellular. Phosphoenolpyruvate:UDP-N-acetyl-D-glucosamine 1-carboxyvinyl-transferase (EC 2.5.1.7), no gene assigned.

Subsystem: Peptidoglycan biosynthesis